Gut microbiome atlas model msp_2005: Phenylalanine metabolism
Organism: Lachnospiraceae bacterium UBA4631 (metagenomic species pangenome msp_2005)
6 reactions.
The model file names no subsystems; reactions are grouped by the subsystem or pathway that their identifiers have in BiGG, VMH, KEGG or MetaCyc, so a group may be only a fragment of its pathway.

reaction | equation | compartment | EC | gene rule | PMID
rxn00493: L-Phenylalanine:2-oxoglutarate aminotransferase | 2-Oxoglutarate + L-Phenylalanine <=> L-Glutamate + Phenylpyruvate | cytosol | 2.6.1.1, 2.6.1.1, 2.6.1.9, 2.6.1.5, 2.6.1.57, 2.6.1.58, 2.6.1.9 | - | -
rxn00540: 4-hydroxy-2-oxopentanoate pyruvate-lyase | Pyruvate + Acetaldehyde <=> 4-Hydroxy-2-oxovalerate | cytosol | 4.1.3.39 | - | -
rxn00598: Succinyl-CoA:acetyl-CoA C-acyltransferase | CoA + 3-Oxoadipyl-CoA => Acetyl-CoA + Succinyl-CoA | cytosol | 2.3.1.16, 2.3.1.174 | - | -
rxn01426: S-Adenosyl-L-methionine:caffeoyl-CoA 3-O-methyltransferase | S-Adenosyl-L-methionine + Caffeoyl-CoA => S-Adenosyl-homocysteine + H+ + Feruloyl-CoA | cytosol | 2.1.1.104 | - | -
rxn01842: Phenylacetate:CoA ligase | ATP + CoA + PACT => PPi + AMP + Phenylacetyl-CoA | cytosol | 6.2.1.30 | - | -
rxn04750: (S)-3-hydroxyacyl-CoA:NAD+ oxidoreductase | NADH + H+ + 3-Oxoadipyl-CoA => NAD + (3S)-3-Hydroxyadipyl-CoA | cytosol | 1.1.1.35 | - | -